Pathway: Carbon metabolism - Methylobacterium radiodurans
KEGG pathway meti01200
Organism: Methylobacterium radiodurans (Prokaryotes > Bacteria > Alphaproteobacteria > Methylobacterium)
The steps and any description are KEGG's general ones. This genome's genes are matched to them by orthology.
Class: Pathway map

## Pentose phosphate pathway (Pentose phosphate cycle) (module M00004, complete in this genome)
1. beta-D-Glucose 6-phosphate => D-Glucono-1,5-lactone 6-phosphate. beta-D-Glucose 6-phosphate + NADP+ <=> D-Glucono-1,5-lactone 6-phosphate + NADPH + H+ (R02736, EC 1.1.1.363, 1.1.1.49). Catalysed by glucose-6-phosphate 1-dehydrogenase: DK427_03090, zwf (DK427_03520). Alternatively: beta-D-Glucose 6-phosphate + NAD+ <=> D-Glucono-1,5-lactone 6-phosphate + NADH + H+ (R10907, EC 1.1.1.363). Catalysed by glucose-6-phosphate 1-dehydrogenase: DK427_03090, zwf.
2. D-Glucono-1,5-lactone 6-phosphate => 6-Phospho-D-gluconate. D-Glucono-1,5-lactone 6-phosphate + H2O <=> 6-Phospho-D-gluconate (R02035, EC 3.1.1.31). Catalysed by 6-phosphogluconolactonase: pgl (DK427_15835).
3. 6-Phospho-D-gluconate => D-Ribulose 5-phosphate. 6-Phospho-D-gluconate + NADP+ <=> D-Ribulose 5-phosphate + CO2 + NADPH + H+ (R01528, EC 1.1.1.44). Catalysed by 6-phosphogluconate dehydrogenase: gnd (DK427_15840). Alternatively: 6-Phospho-D-gluconate + NAD+ <=> D-Ribulose 5-phosphate + CO2 + NADH + H+ (R10221, EC 1.1.1.343). Catalysed by 6-phosphogluconate dehydrogenase: gnd.
4. D-Ribulose 5-phosphate <=> D-Xylulose 5-phosphate (R01529, EC 5.1.3.1). Catalysed by ribulose-phosphate 3-epimerase: DK427_03415.
5. From the product of step 3: D-Ribulose 5-phosphate <=> D-Ribose 5-phosphate. D-Ribose 5-phosphate <=> D-Ribulose 5-phosphate (R01056, EC 5.3.1.6). Catalysed by ribose 5-phosphate isomerase A: DK427_10730.
6. D-Ribose 5-phosphate + D-Xylulose 5-phosphate <=> Sedoheptulose 7-phosphate + D-Glyceraldehyde 3-phosphate. Sedoheptulose 7-phosphate + D-Glyceraldehyde 3-phosphate <=> D-Ribose 5-phosphate + D-Xylulose 5-phosphate (R01641, EC 2.2.1.1). Catalysed by transketolase: tkt (DK427_15850).
7. Sedoheptulose 7-phosphate + D-Glyceraldehyde 3-phosphate <=> D-Erythrose 4-phosphate + D-Fructose 6-phosphate (R08575, EC 2.2.1.2). Catalysed by transaldolase / glucose-6-phosphate isomerase: tal (DK427_15845).
8. D-Erythrose 4-phosphate + D-Xylulose 5-phosphate <=> D-Fructose 6-phosphate + D-Glyceraldehyde 3-phosphate. D-Fructose 6-phosphate + D-Glyceraldehyde 3-phosphate <=> D-Erythrose 4-phosphate + D-Xylulose 5-phosphate (R01067, EC 2.2.1.1). Catalysed by transketolase: tkt.
9. D-Fructose 6-phosphate <=> alpha-D-Glucose 6-phosphate. alpha-D-Glucose 6-phosphate <=> D-Fructose 6-phosphate (R13199, EC 5.3.1.9). Catalysed by transaldolase / glucose-6-phosphate isomerase: tal.
10. alpha-D-Glucose 6-phosphate <=> beta-D-Glucose 6-phosphate (R02739, EC 5.3.1.9). Catalysed by transaldolase / glucose-6-phosphate isomerase: tal.

## Formaldehyde assimilation, serine pathway (module M00346, complete in this genome)
1. Glycine => L-Serine. 5,10-Methylenetetrahydrofolate + Glycine + H2O <=> Tetrahydrofolate + L-Serine (R00945, EC 2.1.2.1). Catalysed by glycine hydroxymethyltransferase: glyA (DK427_04515), glyA (DK427_07370).
2. L-Serine => Hydroxypyruvate. L-Serine + Glyoxylate <=> Hydroxypyruvate + Glycine (R00588, EC 2.6.1.45). Catalysed by alanine-glyoxylate transaminase / serine-glyoxylate transaminase / serine-pyruvate transaminase: DK427_15520.
3. Hydroxypyruvate => D-Glycerate. D-Glycerate + NAD+ <=> Hydroxypyruvate + NADH + H+ (R01388, EC 1.1.1.29). Catalysed by glycerate dehydrogenase: DK427_15525.
4. D-Glycerate => 2-Phospho-D-glycerate. D-Glycerate + ATP <=> 2-Phospho-D-glycerate + ADP (R08572, EC 2.7.1.165). Catalysed by glycerate 2-kinase: DK427_04360, DK427_08970, DK427_21155.
5. 2-Phospho-D-glycerate <=> Phosphoenolpyruvate. 2-Phospho-D-glycerate <=> Phosphoenolpyruvate + H2O (R00658, EC 4.2.1.11). Catalysed by enolase 1/2/3: DK427_04335, DK427_12370.
6. Phosphoenolpyruvate => Oxaloacetate. Orthophosphate + Oxaloacetate <=> H2O + Phosphoenolpyruvate + CO2 (R00345, EC 4.1.1.31). Catalysed by phosphoenolpyruvate carboxylase: DK427_05705, DK427_15550.
7. Oxaloacetate <=> (S)-Malate. (S)-Malate + NAD+ <=> Oxaloacetate + NADH + H+ (R00342, EC 1.1.1.37). Catalysed by malate dehydrogenase: mdh (DK427_01930).
8. (S)-Malate => L-Malyl-CoA. ATP + (S)-Malate + CoA <=> ADP + Orthophosphate + L-Malyl-CoA (R01256, EC 6.2.1.9). Catalysed by malate-CoA ligase subunit alpha: DK427_15545; malate-CoA ligase subunit beta: DK427_15540.
9. L-Malyl-CoA <=> Glyoxylate. L-Malyl-CoA <=> Acetyl-CoA + Glyoxylate (R00473, EC 4.1.3.24). Catalysed by malyl-CoA/(S)-citramalyl-CoA lyase: DK427_15555, DK427_17480.
10. Glyoxylate => Glycine. Reaction R00588 (DK427_15520), as in step 2 of module M00346.

## Citrate cycle (TCA cycle, Krebs cycle) (module M00009, complete in this genome)
1. Acetyl-CoA + Oxaloacetate <=> Citrate. Citrate + CoA <=> Acetyl-CoA + H2O + Oxaloacetate (R00351, EC 2.3.3.1). Catalysed by citrate synthase: gltA (DK427_05615).
2. Citrate => Isocitrate. Citrate <=> cis-Aconitate + H2O (R01325, EC 4.2.1.3). Catalysed by aconitate hydratase: acnA (DK427_18525). Then: Isocitrate <=> cis-Aconitate + H2O (R01900, EC 4.2.1.3). Catalysed by aconitate hydratase: acnA. Alternatively: Citrate <=> Isocitrate (R01324, EC 4.2.1.3). Catalysed by aconitate hydratase: acnA.
3. Isocitrate => 2-Oxoglutarate. Isocitrate + NADP+ <=> Oxalosuccinate + NADPH + H+ (R01899, EC 1.1.1.42). Catalysed by isocitrate dehydrogenase: DK427_02260. Then: Oxalosuccinate <=> 2-Oxoglutarate + CO2 (R00268, EC 1.1.1.42). Catalysed by isocitrate dehydrogenase: DK427_02260. Alternatively: Isocitrate + NADP+ <=> 2-Oxoglutarate + CO2 + NADPH + H+ (R00267, EC 1.1.1.42). Catalysed by isocitrate dehydrogenase: DK427_02260.
4. 2-Oxoglutarate + Enzyme N6-(lipoyl)lysine => [Dihydrolipoyllysine-residue succinyltransferase] S-succinyldihydrolipoyllysine. 2-Oxoglutarate + Thiamin diphosphate <=> 3-Carboxy-1-hydroxypropyl-ThPP + CO2 (R00621, EC 1.2.4.2). Catalysed by 2-oxoglutarate dehydrogenase E1 component: sucA (DK427_01945). Then: 3-Carboxy-1-hydroxypropyl-ThPP + Enzyme N6-(lipoyl)lysine <=> [Dihydrolipoyllysine-residue succinyltransferase] S-succinyldihydrolipoyllysine + Thiamin diphosphate (R03316, EC 1.2.4.2). Catalysed by 2-oxoglutarate dehydrogenase E1 component: sucA. Alternatively: 2-Oxoglutarate + Enzyme N6-(lipoyl)lysine <=> [Dihydrolipoyllysine-residue succinyltransferase] S-succinyldihydrolipoyllysine + CO2 (R01700, EC 1.2.4.2). Catalysed by 2-oxoglutarate dehydrogenase E1 component: sucA.
5. [Dihydrolipoyllysine-residue succinyltransferase] S-succinyldihydrolipoyllysine => Succinyl-CoA + Enzyme N6-(dihydrolipoyl)lysine. Succinyl-CoA + Enzyme N6-(dihydrolipoyl)lysine <=> CoA + [Dihydrolipoyllysine-residue succinyltransferase] S-succinyldihydrolipoyllysine (R02570, EC 2.3.1.61). Catalysed by 2-oxoglutarate dehydrogenase E2 component (dihydrolipoamide succinyltransferase): DK427_01955.
6. Enzyme N6-(dihydrolipoyl)lysine => Enzyme N6-(lipoyl)lysine. Enzyme N6-(dihydrolipoyl)lysine + NAD+ <=> Enzyme N6-(lipoyl)lysine + NADH + H+ (R07618, EC 1.8.1.4). Catalysed by dihydrolipoyl dehydrogenase: DK427_01965, lpdA (DK427_04340), lpdA (DK427_12410), DK427_12520.
7. Succinyl-CoA <=> Succinate. ATP + Succinate + CoA <=> ADP + Orthophosphate + Succinyl-CoA (R00405, EC 6.2.1.5). Catalysed by succinyl-CoA synthetase alpha subunit: DK427_01940; succinyl-CoA synthetase beta subunit: DK427_01935.
8. Succinate <=> Fumarate. Quinone + Succinate <=> Hydroquinone + Fumarate (R02164, EC 1.3.5.1). Catalysed by succinate dehydrogenase flavoprotein subunit: DK427_15275; succinate dehydrogenase iron-sulfur subunit: DK427_15280; succinate dehydrogenase cytochrome b subunit: sdhC (DK427_15265); succinate dehydrogenase membrane anchor subunit: sdhD (DK427_15270); succinate dehydrogenase flavoprotein subunit: DK427_21085; succinate dehydrogenase iron-sulfur subunit: DK427_21055; succinate dehydrogenase subunit C: DK427_21060; succinate dehydrogenase subunit D: DK427_21070.
9. Fumarate <=> (S)-Malate. (S)-Malate <=> Fumarate + H2O (R01082, EC 4.2.1.2). Catalysed by fumarate hydratase subunit alpha: DK427_21075; fumarate hydratase, class II: fumC (DK427_03000).
10. (S)-Malate => Oxaloacetate. Reaction R00342 (mdh), as in step 7 of module M00346. Alternatively: (S)-Malate + Quinone <=> Oxaloacetate + Hydroquinone (R00361, EC 1.1.5.4). Catalysed by malate dehydrogenase (quinone): mqo (DK427_19275).

## Glycolysis, core module involving three-carbon compounds (module M00002, complete in this genome)
1. Glycerone phosphate <=> D-Glyceraldehyde 3-phosphate. D-Glyceraldehyde 3-phosphate <=> Glycerone phosphate (R01015, EC 5.3.1.1). Catalysed by triosephosphate isomerase (TIM): DK427_04005.
2. D-Glyceraldehyde 3-phosphate <=> 3-Phospho-D-glyceroyl phosphate. D-Glyceraldehyde 3-phosphate + Orthophosphate + NAD+ <=> 3-Phospho-D-glyceroyl phosphate + NADH + H+ (R01061, EC 1.2.1.12). Catalysed by glyceraldehyde 3-phosphate dehydrogenase (phosphorylating): gap (DK427_01330).
3. 3-Phospho-D-glyceroyl phosphate <=> 3-Phospho-D-glycerate. ATP + 3-Phospho-D-glycerate <=> ADP + 3-Phospho-D-glyceroyl phosphate (R01512, EC 2.7.2.3). Catalysed by phosphoglycerate kinase: pgk (DK427_01320).
4. 3-Phospho-D-glycerate <=> 2-Phospho-D-glycerate. 2-Phospho-D-glycerate <=> 3-Phospho-D-glycerate (R01518, EC 5.4.2.11). Catalysed by 2,3-bisphosphoglycerate-dependent phosphoglycerate mutase: DK427_03260.
5. 2-Phospho-D-glycerate <=> Phosphoenolpyruvate. Reaction R00658 (DK427_04335, DK427_12370), as in step 5 of module M00346.
6. Phosphoenolpyruvate => Pyruvate. ATP + Pyruvate <=> ADP + Phosphoenolpyruvate (R00200, EC 2.7.1.40). Catalysed by pyruvate kinase: pyk (DK427_04355), pyk (DK427_08975), pyk (DK427_24575).

## Entner-Doudoroff pathway, glucose-6P => glyceraldehyde-3P + pyruvate (module M00008, complete in this genome)
1. beta-D-Glucose 6-phosphate => D-Glucono-1,5-lactone 6-phosphate. Reaction R02736 (DK427_03090, zwf), as in step 1 of module M00004.
2. D-Glucono-1,5-lactone 6-phosphate => 6-Phospho-D-gluconate. Reaction R02035 (pgl), as in step 2 of module M00004.
3. 6-Phospho-D-gluconate => 2-Dehydro-3-deoxy-6-phospho-D-gluconate. 6-Phospho-D-gluconate <=> 2-Dehydro-3-deoxy-6-phospho-D-gluconate + H2O (R02036, EC 4.2.1.12). Catalysed by phosphogluconate dehydratase: DK427_14450.
4. 2-Dehydro-3-deoxy-6-phospho-D-gluconate <=> D-Glyceraldehyde 3-phosphate + Pyruvate (R05605, EC 4.1.2.14). Catalysed by 2-dehydro-3-deoxyphosphogluconate aldolase / (4S)-4-hydroxy-2-oxoglutarate aldolase: DK427_14445.

## Glycine cleavage system (module M00621, complete in this genome)
1. Glycine + Lipoylprotein <=> [Protein]-S8-aminomethyldihydrolipoyllysine + CO2 (R03425, EC 1.4.4.2). Catalysed by glycine cleavage system P protein (glycine dehydrogenase): gcvP (DK427_01055).
2. [Protein]-S8-aminomethyldihydrolipoyllysine + Tetrahydrofolate <=> Dihydrolipoylprotein + 5,10-Methylenetetrahydrofolate + Ammonia (R04125, EC 2.1.2.10). Catalysed by glycine cleavage system T protein (aminomethyltransferase): DK427_01045.
3. Dihydrolipoylprotein => Lipoylprotein. Dihydrolipoylprotein + NAD+ <=> Lipoylprotein + NADH + H+ (R03815, EC 1.8.1.4). Catalysed by dihydrolipoyl dehydrogenase: DK427_01965, lpdA, DK427_12520.
4. From the substrate of step 2: Glycine + Tetrahydrofolate => Ammonia + 5,10-Methylenetetrahydrofolate. Glycine + Tetrahydrofolate + NAD+ <=> 5,10-Methylenetetrahydrofolate + Ammonia + CO2 + NADH + H+ (R01221, EC 1.4.1.27). Catalysed by glycine cleavage system P protein (glycine dehydrogenase): gcvP; dihydrolipoyl dehydrogenase: DK427_01965, lpdA, DK427_12520; glycine cleavage system T protein (aminomethyltransferase): DK427_01045; glycine cleavage system H protein: gcvH (DK427_01050).

## Serine biosynthesis, glycerate-3P => serine (module M00020, complete in this genome)
1. 3-Phospho-D-glycerate => 3-Phosphonooxypyruvate. 3-Phospho-D-glycerate + NAD+ <=> 3-Phosphonooxypyruvate + NADH + H+ (R01513, EC 1.1.1.95). Catalysed by D-3-phosphoglycerate dehydrogenase / 2-oxoglutarate reductase: DK427_13210, DK427_14280, DK427_18315.
2. 3-Phosphonooxypyruvate => O-Phospho-L-serine. O-Phospho-L-serine + 2-Oxoglutarate <=> 3-Phosphonooxypyruvate + L-Glutamate (R04173, EC 2.6.1.52). Catalysed by phosphoserine aminotransferase: DK427_04650, DK427_12670.
3. O-Phospho-L-serine => L-Serine. O-Phospho-L-serine + H2O <=> L-Serine + Orthophosphate (R00582, EC 3.1.3.3). Catalysed by phosphoserine phosphatase: serB (DK427_00210).

## Propanoyl-CoA metabolism, propanoyl-CoA => succinyl-CoA (module M00741, complete in this genome)
1. Propanoyl-CoA => (S)-Methylmalonyl-CoA. ATP + Propanoyl-CoA + HCO3- <=> ADP + Orthophosphate + (S)-Methylmalonyl-CoA (R01859, EC 6.4.1.3). Catalysed by propionyl-CoA carboxylase alpha subunit: DK427_15340; propionyl-CoA carboxylase beta subunit: DK427_24965.
2. (S)-Methylmalonyl-CoA => (R)-Methylmalonyl-CoA. (R)-Methylmalonyl-CoA <=> (S)-Methylmalonyl-CoA (R02765, EC 5.1.99.1). Catalysed by methylmalonyl-CoA/ethylmalonyl-CoA epimerase: mce (DK427_08650).
3. (R)-Methylmalonyl-CoA <=> Succinyl-CoA (R00833, EC 5.4.99.2). Catalysed by methylmalonyl-CoA mutase: DK427_02600, DK427_15230.

## Cysteine biosynthesis, serine => cysteine (module M00021, complete in this genome)
1. L-Serine => O-Acetyl-L-serine. L-Serine + Acetyl-CoA <=> O-Acetyl-L-serine + CoA (R00586, EC 2.3.1.30). Catalysed by serine O-acetyltransferase: cysE (DK427_08910), cysE (DK427_14635).
2. O-Acetyl-L-serine + Hydrogen sulfide => L-Cysteine. O-Acetyl-L-serine + Hydrogen sulfide <=> L-Cysteine + Acetate (R00897, EC 2.5.1.47). Catalysed by cysteine synthase: cysK (DK427_03130), DK427_05905.

## CAM (Crassulacean acid metabolism), light (module M00169, complete in this genome)
1. (S)-Malate <=> Pyruvate + CO2. (S)-Malate + NADP+ <=> Pyruvate + CO2 + NADPH + H+ (R00216, EC 1.1.1.40). Catalysed by malate dehydrogenase (oxaloacetate-decarboxylating)(NADP+): DK427_20520.
2. Pyruvate => Phosphoenolpyruvate. ATP + Pyruvate + Orthophosphate <=> AMP + Phosphoenolpyruvate + Diphosphate (R00206, EC 2.7.9.1). Catalysed by pyruvate, orthophosphate dikinase: DK427_11800.

## Ethylmalonyl pathway (module M00373, partly present)
1. Acetyl-CoA <=> Acetoacetyl-CoA. 2 Acetyl-CoA <=> CoA + Acetoacetyl-CoA (R00238, EC 2.3.1.9). Catalysed by acetyl-CoA C-acetyltransferase: DK427_02330, DK427_05735, DK427_11265, DK427_13055.
2. Acetoacetyl-CoA <=> (R)-3-Hydroxybutanoyl-CoA. (R)-3-Hydroxybutanoyl-CoA + NADP+ <=> Acetoacetyl-CoA + NADPH + H+ (R01977, EC 1.1.1.36). Catalysed by acetoacetyl-CoA reductase: DK427_05730.
3. (R)-3-Hydroxybutanoyl-CoA <=> Crotonoyl-CoA. (R)-3-Hydroxybutanoyl-CoA <=> Crotonoyl-CoA + H2O (R03027, EC 4.2.1.55). Catalysed by 3-hydroxybutyryl-CoA dehydratase: DK427_17370.
4. Crotonoyl-CoA => (2S)-Ethylmalonyl-CoA. (2S)-Ethylmalonyl-CoA + NADP+ <=> Crotonoyl-CoA + CO2 + NADPH + H+ (R09291, EC 1.3.1.85). Catalysed by crotonyl-CoA carboxylase/reductase: ccrA (DK427_18535).
5. (2S)-Ethylmalonyl-CoA <=> (2R)-Ethylmalonyl-CoA (R09979, EC 5.1.99.1). Catalysed by methylmalonyl-CoA/ethylmalonyl-CoA epimerase: mce.
6. (2R)-Ethylmalonyl-CoA <=> (2S)-Methylsuccinyl-CoA (R09292, EC 5.4.99.63). Catalysed by ethylmalonyl-CoA mutase: DK427_18530.
7. (2S)-Methylsuccinyl-CoA => 2-Methylfumaryl-CoA. (2S)-Methylsuccinyl-CoA + Electron-transferring flavoprotein <=> 2-Methylfumaryl-CoA + Reduced electron-transferring flavoprotein (R09293, EC 1.3.8.12). Catalysed by (2S)-methylsuccinyl-CoA dehydrogenase: DK427_01745.
8. 2-Methylfumaryl-CoA <=> L-erythro-3-Methylmalyl-CoA. L-erythro-3-Methylmalyl-CoA <=> 2-Methylfumaryl-CoA + H2O (R05076, EC 4.2.1.148). Catalysed by 2-methylfumaryl-CoA hydratase: DK427_20415.
9. L-erythro-3-Methylmalyl-CoA <=> Propanoyl-CoA + Glyoxylate. Propanoyl-CoA + Glyoxylate <=> L-erythro-3-Methylmalyl-CoA (R00934, EC 4.1.3.24). Catalysed by malyl-CoA/(S)-citramalyl-CoA lyase: DK427_15555, DK427_17480.
10. Glyoxylate <=> L-Malyl-CoA. Reaction R00473 (DK427_15555, DK427_17480), as in step 9 of module M00346.
11. L-Malyl-CoA => (S)-Malate. Reaction R10612. No gene is listed for this step.
12. From the product of step 9: Propanoyl-CoA => (S)-Methylmalonyl-CoA. Reaction R01859 (DK427_15340, DK427_24965), as in step 1 of module M00741.
13. (S)-Methylmalonyl-CoA => (R)-Methylmalonyl-CoA. Reaction R02765 (mce), as in step 2 of module M00741.
14. (R)-Methylmalonyl-CoA => Succinyl-CoA. Reaction R00833 (DK427_02600, DK427_15230), as in step 3 of module M00741.

## Reductive pentose phosphate cycle (Calvin cycle) (module M00165, partly present)
1. CO2 + D-Ribulose 1,5-bisphosphate => 3-Phospho-D-glycerate. Reaction R00024. No gene is listed for this step.
2. 3-Phospho-D-glycerate <=> 3-Phospho-D-glyceroyl phosphate. Reaction R01512 (pgk), as in step 3 of module M00002.
3. 3-Phospho-D-glyceroyl phosphate <=> D-Glyceraldehyde 3-phosphate. Reaction R01061 (gap), as in step 2 of module M00002.
4. D-Glyceraldehyde 3-phosphate <=> Glycerone phosphate. Reaction R01015 (DK427_04005), as in step 1 of module M00002.
5. D-Glyceraldehyde 3-phosphate + Glycerone phosphate <=> D-Fructose 1,6-bisphosphate. D-Fructose 1,6-bisphosphate <=> Glycerone phosphate + D-Glyceraldehyde 3-phosphate (R01068, EC 4.1.2.13). Catalysed by fructose-bisphosphate aldolase, class II: DK427_01315.
6. D-Fructose 1,6-bisphosphate => D-Fructose 6-phosphate. D-Fructose 1,6-bisphosphate + H2O <=> D-Fructose 6-phosphate + Orthophosphate (R00762, EC 3.1.3.11). Catalysed by fructose-1,6-bisphosphatase I: DK427_03425; fructose-1,6-bisphosphatase II / sedoheptulose-1,7-bisphosphatase: glpX (DK427_18915).
7. D-Fructose 6-phosphate + D-Glyceraldehyde 3-phosphate <=> D-Erythrose 4-phosphate + D-Xylulose 5-phosphate. Reaction R01067 (tkt), as in step 8 of module M00004.
8. D-Erythrose 4-phosphate + Glycerone phosphate => Sedoheptulose 1,7-bisphosphate. Sedoheptulose 1,7-bisphosphate <=> Glycerone phosphate + D-Erythrose 4-phosphate (R01829, EC 4.1.2.13). Catalysed by fructose-bisphosphate aldolase, class II: DK427_01315.
9. From the product of step 7: D-Erythrose 4-phosphate + D-Fructose 6-phosphate <=> Sedoheptulose 7-phosphate + D-Glyceraldehyde 3-phosphate. Reaction R08575 (tal), as in step 7 of module M00004.
10. From the product of step 8: Sedoheptulose 1,7-bisphosphate => Sedoheptulose 7-phosphate. Sedoheptulose 1,7-bisphosphate + H2O <=> Sedoheptulose 7-phosphate + Orthophosphate (R01845, EC 3.1.3.11, 3.1.3.37). Catalysed by fructose-1,6-bisphosphatase II / sedoheptulose-1,7-bisphosphatase: glpX.
11. Sedoheptulose 7-phosphate + D-Glyceraldehyde 3-phosphate <=> D-Ribose 5-phosphate + D-Xylulose 5-phosphate. Reaction R01641 (tkt), as in step 6 of module M00004.
12. D-Ribose 5-phosphate <=> D-Ribulose 5-phosphate. Reaction R01056 (DK427_10730), as in step 5 of module M00004.
13. From the product of step 11: D-Xylulose 5-phosphate <=> D-Ribulose 5-phosphate. Reaction R01529 (DK427_03415), as in step 4 of module M00004.
14. D-Ribulose 5-phosphate => D-Ribulose 1,5-bisphosphate. ATP + D-Ribulose 5-phosphate <=> ADP + D-Ribulose 1,5-bisphosphate (R01523, EC 2.7.1.19). Catalysed by phosphoribulokinase: DK427_03420.

## 3-Hydroxypropionate bi-cycle (module M00376, partly present)
1. Acetyl-CoA => Malonyl-CoA. ATP + Acetyl-CoA + HCO3- <=> ADP + Orthophosphate + Malonyl-CoA (R00742, EC 6.4.1.2). Catalysed by acetyl-CoA carboxylase, biotin carboxylase subunit: accC (DK427_02565); acetyl-CoA carboxylase carboxyl transferase subunit alpha: DK427_11475; acetyl-CoA carboxylase carboxyl transferase subunit beta: DK427_06260; acetyl-CoA carboxylase biotin carboxyl carrier protein: accB (DK427_02570).
2. Malonyl-CoA => 3-Oxopropanoate. Reaction R00740. No gene is listed for this step.
3. 3-Oxopropanoate => 3-Hydroxypropanoate. Reaction R09289. No gene is listed for this step.
4. 3-Hydroxypropanoate => 3-Hydroxypropionyl-CoA. Reaction R09286. No gene is listed for this step.
5. 3-Hydroxypropionyl-CoA => Propenoyl-CoA. 3-Hydroxypropionyl-CoA <=> Propenoyl-CoA + H2O (R03045, EC 4.2.1.17). Catalysed by 3-hydroxyacyl-CoA dehydrogenase / enoyl-CoA hydratase / 3-hydroxybutyryl-CoA epimerase: DK427_11280.
6. Propenoyl-CoA => Propanoyl-CoA. Reaction R00919. No gene is listed for this step.
7. Propanoyl-CoA => (S)-Methylmalonyl-CoA. Reaction R01859 (DK427_15340, DK427_24965), as in step 1 of module M00741.
8. (S)-Methylmalonyl-CoA => (R)-Methylmalonyl-CoA. Reaction R02765 (mce), as in step 2 of module M00741.
9. (R)-Methylmalonyl-CoA => Succinyl-CoA. Reaction R00833 (DK427_02600, DK427_15230), as in step 3 of module M00741.
10. Succinyl-CoA <=> Succinate. Reaction R00406. No gene is listed for this step.
11. Succinate <=> Fumarate. Reaction R02164 (DK427_15275, DK427_15280, sdhC, sdhD, DK427_21085, DK427_21055, DK427_21060, DK427_21070), as in step 8 of module M00009.
12. Fumarate <=> (S)-Malate. Reaction R01082 (DK427_21075, fumC), as in step 9 of module M00009.
13. (S)-Malate <=> L-Malyl-CoA. Reaction R00406. No gene is listed for this step.
14. L-Malyl-CoA <=> Acetyl-CoA + Glyoxylate. Reaction R00473 (DK427_15555, DK427_17480), as in step 9 of module M00346.
15. From the product of step 6: Propanoyl-CoA <=> L-erythro-3-Methylmalyl-CoA. Reaction R00934 (DK427_15555, DK427_17480), as in step 9 of module M00373.
16. L-erythro-3-Methylmalyl-CoA <=> 2-Methylfumaryl-CoA. Reaction R05076 (DK427_20415), as in step 8 of module M00373.
17. 2-Methylfumaryl-CoA => 3-Methylfumaryl-CoA. Reaction R09283. No gene is listed for this step.
18. 3-Methylfumaryl-CoA => (3S)-Citramalyl-CoA. 3-Methylfumaryl-CoA + H2O <=> (3S)-Citramalyl-CoA (R09282, EC 4.2.1.153). Catalysed by 3-methylfumaryl-CoA hydratase: DK427_09375.
19. (3S)-Citramalyl-CoA <=> Acetyl-CoA + Pyruvate (R00237, EC 4.1.3.25). Catalysed by malyl-CoA/(S)-citramalyl-CoA lyase: DK427_15555, DK427_17480.

## Photorespiration (module M00532, partly present)
1. D-Ribulose 1,5-bisphosphate => 2-Phosphoglycolate + 3-Phospho-D-glycerate. Reaction R03140. No gene is listed for this step.
2. 2-Phosphoglycolate => Glycolate. Reaction R01334. No gene is listed for this step.
3. Glycolate + Oxygen => Glyoxylate + Hydrogen peroxide. Reaction R00475. No gene is listed for this step.
4. Hydrogen peroxide => Oxygen. 2 Hydrogen peroxide <=> Oxygen + 2 H2O (R00009, EC 1.11.1.6). Catalysed by catalase: DK427_04440, DK427_16740, DK427_17230, DK427_21635.
5. From the product of step 3: Glyoxylate + L-Glutamate => 2-Oxoglutarate + Glycine. Glycine + 2-Oxoglutarate <=> Glyoxylate + L-Glutamate (R00372, EC 2.6.1.44). Catalysed by alanine-glyoxylate transaminase / serine-glyoxylate transaminase / serine-pyruvate transaminase: DK427_15520.
Alternative to step 5: Glyoxylate => Glycine. L-Alanine + Glyoxylate <=> Pyruvate + Glycine (R00369, EC 2.6.1.44). Catalysed by alanine-glyoxylate transaminase / serine-glyoxylate transaminase / serine-pyruvate transaminase: DK427_15520.
6. Glycine => L-Serine. Reaction R00945 (glyA), as in step 1 of module M00346.
7. L-Serine + Glyoxylate => Hydroxypyruvate + Glycine. Reaction R00588 (DK427_15520), as in step 2 of module M00346.
8. Hydroxypyruvate => D-Glycerate. Reaction R01388 (DK427_15525), as in step 3 of module M00346.
9. D-Glycerate => 3-Phospho-D-glycerate. Reaction R01514. No gene is listed for this step.
10. From the product of step 7: Glycine => Ammonia. Reaction R01221 (gcvP, DK427_01965, lpdA, DK427_12520, DK427_01045, gcvH), as in step 4 of module M00621.

## Further reactions
Succinyl-CoA => Succinate semialdehyde. Succinyl-CoA + NADPH + H+ <=> Succinate semialdehyde + NADP+ + CoA (R09280, EC 1.2.1.76). Catalysed by succinate-semialdehyde dehydrogenase: DK427_23010.
Crotonoyl-CoA <=> (S)-3-Hydroxybutanoyl-CoA. (S)-3-Hydroxybutanoyl-CoA <=> Crotonoyl-CoA + H2O (R03026, EC 4.2.1.150, 4.2.1.17). Catalysed by short-chain-enoyl-CoA hydratase: DK427_09220, DK427_18890; 3-hydroxyacyl-CoA dehydrogenase / enoyl-CoA hydratase / 3-hydroxybutyryl-CoA epimerase: DK427_11280.
(S)-3-Hydroxybutanoyl-CoA <=> Acetoacetyl-CoA. (S)-3-Hydroxybutanoyl-CoA + NAD+ <=> Acetoacetyl-CoA + NADH + H+ (R01975, EC 1.1.1.35). Catalysed by 3-hydroxyacyl-CoA dehydrogenase / enoyl-CoA hydratase / 3-hydroxybutyryl-CoA epimerase: DK427_11280; 3-hydroxyacyl-CoA dehydrogenase: DK427_02335.
alpha-D-Glucose => alpha-D-Glucose 6-phosphate. ATP + alpha-D-Glucose <=> ADP + alpha-D-Glucose 6-phosphate (R01786, EC 2.7.1.2). Catalysed by glucokinase: DK427_21450.
CO2 <=> Formylmethanofuran. Formylmethanofuran + 2 Oxidized ferredoxin + H2O <=> Methanofuran + 2 Reduced ferredoxin + CO2 + 2 H+ (R03015, EC 1.2.7.12). Catalysed by formylmethanofuran dehydrogenase subunit A: DK427_18420; formylmethanofuran dehydrogenase subunit B: DK427_18425; formylmethanofuran dehydrogenase subunit C: DK427_18410.
Formylmethanofuran => 5-Formyl-5,6,7,8-tetrahydromethanopterin. Formylmethanofuran + 5,6,7,8-Tetrahydromethanopterin <=> Methanofuran + 5-Formyl-5,6,7,8-tetrahydromethanopterin (R03390, EC 2.3.1.101). Catalysed by formylmethanofuran--tetrahydromethanopterin N-formyltransferase: fhcD (DK427_18415).
5-Formyl-5,6,7,8-tetrahydromethanopterin <=> 5,10-Methenyltetrahydromethanopterin. 5,10-Methenyltetrahydromethanopterin + H2O <=> 5-Formyl-5,6,7,8-tetrahydromethanopterin + H+ (R03464, EC 3.5.4.27). Catalysed by methenyltetrahydromethanopterin cyclohydrolase: DK427_18445.
Acetate <=> Acetyl phosphate. ATP + Acetate <=> ADP + Acetyl phosphate (R00315, EC 2.7.2.1). Catalysed by acetate kinase: DK427_11900.
Acetate => Acetyl-CoA. ATP + Acetate + CoA <=> AMP + Diphosphate + Acetyl-CoA (R00235, EC 6.2.1.1). Catalysed by acetyl-CoA synthetase: DK427_00845, acs (DK427_14770).
Formate + Tetrahydrofolate => 10-Formyltetrahydrofolate. Tetrahydrofolate + Formate + ATP <=> ADP + Orthophosphate + 10-Formyltetrahydrofolate (R00943, EC 6.3.4.3). Catalysed by formate--tetrahydrofolate ligase: DK427_03365.
10-Formyltetrahydrofolate => 5,10-Methenyltetrahydrofolate. 5,10-Methenyltetrahydrofolate + H2O <=> 10-Formyltetrahydrofolate + H+ (R01655, EC 3.5.4.9). Catalysed by methenyltetrahydrofolate cyclohydrolase: DK427_15535.
5,10-Methylenetetrahydrofolate => 5-Methyltetrahydrofolate. 5-Methyltetrahydrofolate + NAD+ <=> 5,10-Methylenetetrahydrofolate + NADH + H+ (R07168, EC 1.5.1.54). Catalysed by methylenetetrahydrofolate reductase (NADH): metF (DK427_23330).
3-Oxopropanoate => Acetyl-CoA. 3-Oxopropanoate + CoA + NAD+ <=> Acetyl-CoA + CO2 + NADH + H+ (R00705, EC 1.2.1.18, 1.2.1.27). Catalysed by malonate-semialdehyde dehydrogenase (acetylating) / methylmalonate-semialdehyde dehydrogenase: mmsA (DK427_00820).
3-Oxopropanoate => Acetyl-CoA. 3-Oxopropanoate + CoA + NADP+ <=> Acetyl-CoA + CO2 + NADPH + H+ (R00706, EC 1.2.1.18). Catalysed by malonate-semialdehyde dehydrogenase (acetylating) / methylmalonate-semialdehyde dehydrogenase: mmsA.
Oxaloacetate => Phosphoenolpyruvate. ATP + Oxaloacetate <=> ADP + Phosphoenolpyruvate + CO2 (R00341, EC 4.1.1.49). Catalysed by phosphoenolpyruvate carboxykinase (ATP): DK427_16305.
Methanol => Formaldehyde. Methanol + 2 Ferricytochrome cL <=> Formaldehyde + 2 Ferrocytochrome cL + 2 H+ (R01146, EC 1.1.2.7). Catalysed by methanol dehydrogenase (cytochrome c) subunit 1: DK427_25670; methanol dehydrogenase (cytochrome c) subunit 2: DK427_25655.
D-Ribose 5-phosphate <=> 5-Phospho-alpha-D-ribose 1-diphosphate. ATP + D-Ribose 5-phosphate <=> AMP + 5-Phospho-alpha-D-ribose 1-diphosphate (R01049, EC 2.7.6.1). Catalysed by ribose-phosphate pyrophosphokinase: DK427_17060.
(Z)-But-2-ene-1,2,3-tricarboxylate <=> (2S,3R)-3-Hydroxybutane-1,2,3-tricarboxylate. (2S,3R)-3-Hydroxybutane-1,2,3-tricarboxylate <=> (Z)-But-2-ene-1,2,3-tricarboxylate + H2O (R04425, EC 4.2.1.99). Catalysed by aconitate hydratase A / 2-methylisocitrate dehydratase: acnA.
(S)-Malate <=> Acetyl-CoA + Glyoxylate. (S)-Malate + CoA <=> Acetyl-CoA + H2O + Glyoxylate (R00472, EC 2.3.3.9). Catalysed by malate synthase: DK427_01380, DK427_04435.
Pyruvate => Acetyl-CoA. Pyruvate + CoA + NAD+ <=> Acetyl-CoA + CO2 + NADH + H+ (R00209, EC 1.2.1.104). Catalysed by pyruvate dehydrogenase E1 component subunit alpha: pdhA (DK427_12385); pyruvate dehydrogenase E1 component subunit beta: DK427_12390; pyruvate dehydrogenase E1 component: aceE (DK427_04350), DK427_19250; dihydrolipoyl dehydrogenase: DK427_01965, lpdA, DK427_12520; pyruvate dehydrogenase E2 component (dihydrolipoyllysine-residue acetyltransferase): aceF (DK427_04345), DK427_12405.
(S)-3-Hydroxybutanoyl-CoA <=> Acetoacetyl-CoA. (S)-3-Hydroxybutanoyl-CoA + NADP+ <=> Acetoacetyl-CoA + NADPH + H+ (R01976, EC 1.1.1.157). Catalysed by 3-hydroxybutyryl-CoA dehydrogenase: DK427_11770.
2-Oxoglutarate => Succinyl-CoA. 2-Oxoglutarate + CoA + NAD+ <=> Succinyl-CoA + CO2 + NADH + H+ (R08549, EC 1.2.1.105). Catalysed by 2-oxoglutarate dehydrogenase E1 component: sucA; dihydrolipoyl dehydrogenase: DK427_01965, lpdA, DK427_12520; 2-oxoglutarate dehydrogenase E2 component (dihydrolipoamide succinyltransferase): DK427_01955.
alpha-D-Glucose 6-phosphate <=> beta-D-Fructose 6-phosphate (R02740, EC 5.3.1.9). Catalysed by transaldolase / glucose-6-phosphate isomerase: tal.
L-Serine => Ammonia + Pyruvate. L-Serine <=> Pyruvate + Ammonia (R00220, EC 4.3.1.17, 4.3.1.19). Catalysed by L-serine dehydratase: DK427_04510, DK427_07905; threonine dehydratase: ilvA (DK427_21655).
Formylmethanofuran => Formate. Formylmethanofuran + H2O <=> Formate + Methanofuran (R08060, EC 1.2.7.12). Catalysed by formylmethanofuran dehydrogenase subunit A: DK427_18420; formylmethanofuran dehydrogenase subunit B: DK427_18425; formylmethanofuran dehydrogenase subunit C: DK427_18410.
Formate => CO2. Formate + NAD+ <=> H+ + CO2 + NADH (R00519, EC 1.17.1.9). Catalysed by formate dehydrogenase major subunit: DK427_04050, DK427_20800, DK427_24375; formate dehydrogenase iron-sulfur subunit: DK427_04055, DK427_24370; formate dehydrogenase subunit delta: DK427_04045; formate dehydrogenase subunit gamma: DK427_04060, DK427_24365; formate dehydrogenase beta subunit: DK427_20795.
5,10-Methylenetetrahydromethanopterin => 5,10-Methenyltetrahydromethanopterin. 5,10-Methylenetetrahydromethanopterin + NADP+ <=> 5,10-Methenyltetrahydromethanopterin + NADPH (R08059, EC 1.5.1.-). Catalysed by methylene-tetrahydromethanopterin dehydrogenase: DK427_18435.
D-Gluconic acid => 6-Phospho-D-gluconate. ATP + D-Gluconic acid <=> ADP + 6-Phospho-D-gluconate (R01737, EC 2.7.1.12). Catalysed by gluconokinase: DK427_14390.
Formaldehyde => 5,10-Methylenetetrahydromethanopterin. 5,6,7,8-Tetrahydromethanopterin + Formaldehyde <=> 5,10-Methylenetetrahydromethanopterin + H2O (R08058, EC 4.2.1.147). Catalysed by 5,6,7,8-tetrahydromethanopterin hydro-lyase: fae (DK427_18460), DK427_19030, fae (DK427_23350).
D-Glucono-1,5-lactone => D-Gluconic acid. D-Glucono-1,5-lactone + H2O <=> D-Gluconic acid (R01519, EC 3.1.1.17). Catalysed by gluconolactonase: DK427_09295, DK427_22290, DK427_25145.

## Modules complete in this genome
Serine biosynthesis, glycerate-3P => serine (M00020)
Cysteine biosynthesis, serine => cysteine (M00021)
Formaldehyde assimilation, serine pathway (M00346)
Citrate cycle, first carbon oxidation, oxaloacetate => 2-oxoglutarate (M00010)
Citrate cycle, second carbon oxidation, 2-oxoglutarate => oxaloacetate (M00011)
Glycolysis, core module involving three-carbon compounds (M00002)
Pentose phosphate pathway (Pentose phosphate cycle) (M00004)
PRPP biosynthesis, ribose-5P => PRPP (M00005)
Pentose phosphate pathway, oxidative phase, glucose-6P => ribulose-5P (M00006)
Pentose phosphate pathway, non-oxidative phase, fructose-6P => ribose-5P (M00007)
Entner-Doudoroff pathway, glucose-6P => glyceraldehyde-3P + pyruvate (M00008)
Citrate cycle (TCA cycle, Krebs cycle) (M00009)
Propanoyl-CoA metabolism, propanoyl-CoA => succinyl-CoA (M00741)
Glycine cleavage system (M00621)
CAM (Crassulacean acid metabolism), dark (M00168)
Pyruvate oxidation, pyruvate => acetyl-CoA (M00307)
CAM (Crassulacean acid metabolism), light (M00169)
